Benzoxazinoid biosynthesis in Thermoanaerobacterium thermosaccharolyticum (strain ATCC 7956 / DSM 571 / NCIB 9385 / NCA 3814)
Subsystem of Path2Models BMID000000141508, a genome-scale metabolic model of Thermoanaerobacterium thermosaccharolyticum (strain ATCC 7956 / DSM 571 / NCIB 9385 / NCA 3814). It holds 1 reaction and 3 genes.
The model assigns no subsystems; reactions are grouped by the KEGG pathway of their KEGG reaction, so a group may be only a fragment of its pathway. Arrows are two-way because the pipeline did not curate directions.

1. (1S,2R)-1-C-(indol-3-yl)glycerol 3-phosphate D-glyceraldehyde-3-phosphate-lyase, EC 4.1.2.8, 4.2.1.20
   indole + D-glyceraldehyde 3-phosphate <=> (1S,2R)-1-C-(indol-3-yl)glycerol 3-phosphate(2-)  (intracellular)
   Genes: trpA [Tthe_1231] or MetaCyc_GHGH_1271_MONOMER or MetaCyc_GHGH_1272_MONOMER

Genes: trpA, MetaCyc_GHGH_1271_MONOMER, MetaCyc_GHGH_1272_MONOMER